One subsystem of KBase model GCF_000347635.1, a genome-scale metabolic model of Paraglaciecola psychrophila 170: 7 reactions and 15 genes.
The model file names no subsystems; reactions are grouped by the subsystem or pathway that their identifiers have in BiGG, VMH, KEGG or MetaCyc, so a group may be only a fragment of its pathway.

reaction | equation | compartment | EC | gene rule | PMID
Cob(1)alamin transport via ABC system | H2O [cytosol] + ATP [cytosol] + Cbl [extracellular space] => ADP [cytosol] + Phosphate [cytosol] + H+ [cytosol] + Cbl [cytosol] | several | 3.6.3.33 | C427_RS04385 and C427_RS04465 and C427_RS04470 and C427_RS04430 | -
ATP phosphohydrolase (glycerol-3-phosphate-importing) | H2O [cytosol] + ATP [cytosol] + Glycerol-3-phosphate [extracellular space] => ADP [cytosol] + Phosphate [cytosol] + H+ [cytosol] + Glycerol-3-phosphate [cytosol] | several | 3.6.3.20, 7.6.2.j | C427_RS04640 or C427_RS04650 or (C427_RS04645 and C427_RS04660) | -
Na+/glutamate symport | L-Glutamate [extracellular space] + Na+ [extracellular space] <=> L-Glutamate [cytosol] + Na+ [cytosol] | several | - | C427_RS11385 | -
arginine/ornithine antiporter | L-Arginine [extracellular space] + Ornithine [cytosol] <=> L-Arginine [cytosol] + Ornithine [extracellular space] | several | - | C427_RS20965 and C427_RS05815 and C427_RS22685 | -
D-xylose transport in via proton symport | H+ [extracellular space] + Xylose [extracellular space] <=> H+ [cytosol] + Xylose [cytosol] | several | - | C427_RS14135 and C427_RS00800 | -
manganese transport in via proton symport | Mn2+ [extracellular space] + H+ [extracellular space] => Mn2+ [cytosol] + H+ [cytosol] | several | 2.A.55.-.- | C427_RS01545 | -
D-glucose transport via PEP:Pyr PTS | D-Glucose [extracellular space] + Phosphoenolpyruvate [cytosol] => Pyruvate [cytosol] + D-glucose-6-phosphate [cytosol] | several | - | - | -

Subsystem: Transport, Inner Membrane